Cardiolipin Biosynthesis CL(20:5(5Z,8Z,11Z,14Z,17Z)/18:1(9Z)/16:1(9Z)/20:3(11Z,14Z,17Z)) (SMP0700155)

Organism: Rattus norvegicus
Category: Metabolite Pathway / Metabolic

Description:
Cardiolipin (CL) is an important component of the inner mitochondrial membrane where it constitutes about 20% of the total lipid composition. It is essential for the optimal function of numerous enzymes that are involved in mitochondrial energy metabolism (Wikipedia). Cardiolipin biosynthesis occurs mainly in the mitochondria, but there also exists an alternative synthesis route for CDP-diacylglycerol that takes place in the endoplasmic reticulum. This second route may supplement this pathway. All membrane-localized enzymes are coloured dark green in the image. First, dihydroxyacetone phosphate (or glycerone phosphate) from glycolysis is used by the cytosolic enzyme glycerol-3-phosphate dehydrogenase [NAD(+)] to synthesize sn-glycerol 3-phosphate. Second, the mitochondrial outer membrane enzyme glycerol-3-phosphate acyltransferase esterifies an acyl-group to the sn-1 position of sn-glycerol 3-phosphate to form 1-acyl-sn-glycerol 3-phosphate (lysophosphatidic acid or LPA). Third, the enzyme 1-acyl-sn-glycerol-3-phosphate acyltransferase converts LPA into phosphatidic acid (PA or 1,2-diacyl-sn-glycerol 3-phosphate) by esterifying an acyl-group to the sn-2 position of the glycerol backbone. PA is then transferred to the inner mitochondrial membrane to continue cardiolipin synthesis. Fourth, magnesium-dependent phosphatidate cytidylyltransferase catalyzes the conversion of PA into CDP-diacylglycerol. Fifth, CDP-diacylglycerol--glycerol-3-phosphate 3-phosphatidyltransferase synthesizes phosphatidylglycerophosphate (PGP). Sixth, phosphatidylglycerophosphatase and protein-tyrosine phosphatase dephosphorylates PGP to form phosphatidylglycerol (PG). Last, cardiolipin synthase catalyzes the synthesis of cardiolipin by transferring a phosphatidyl group from a second CDP-diacylglycerol to PG. It requires a divalent metal cation cofactor.

References:
PMID 15057822, PMID 22673903, PMID 15489334, PMID 15632090